One subsystem of AGORA2 Helicobacter pylori HPAG1, a genome-scale metabolic model of Helicobacter pylori HPAG1, version 2.01: 15 reactions and 12 genes.
Reactions are grouped by the subsystem they have in other AGORA2 strains.

1. L-aspartate oxidase, EC 1.4.3.16
   L-aspartate + Fumarate -> proton + Iminoaspartate + Succinate  (cytoplasm)

2. quinolinate synthase, EC 4.1.99.-
   Dihydroxyacetone phosphate + Iminoaspartate -> 2 Water + hydrogenphosphate + quinolinate(2-)  (cytoplasm)
   Genes: 357544.13.1349.peg
   MetaNetX MNXR84092

3. Nicotinate-Nucleotide Diphosphorylase (Carboxylating), EC 2.4.2.19
   2 proton + 5-Phospho-alpha-D-ribose 1-diphosphate + quinolinate(2-) -> Carbon dioxide + Nicotinate D-ribonucleotide + Diphosphate  (cytoplasm)
   Genes: 357544.13.1348.peg
   Rhea 12736; KEGG R03348; MetaNetX MNXR101980

4. Nicotinate-Nucleotide Adenylyltransferase, EC 2.7.7.1, 2.7.7.18
   ATP + proton + Nicotinate D-ribonucleotide -> Deamino-NAD+ + Diphosphate  (cytoplasm)
   Genes: 357544.13.1330.peg
   Rhea 22863; KEGG R03005; MetaNetX MNXR101978

5. NAD synthase (nh3), EC 6.3.1.5, 6.3.5.1
   ATP + Deamino-NAD+ + Ammonium -> AMP + proton + Nicotinamide adenine dinucleotide + Diphosphate  (cytoplasm)
   Genes: 357544.13.349.peg
   Rhea 21191; KEGG R00189; MetaNetX MNXR101897

6. Deamino-NAD+ Nucleotidohydrolase, EC 3.6.1.9
   Deamino-NAD+ + Water <-> AMP + 2 proton + Nicotinate D-ribonucleotide  (cytoplasm)
   Genes: WP_000708954.1

7. Nicotinate-nucleotide dimethylbenzimidazole phosphoribosyltransferase, EC 2.4.2.21
   5,6-Dimethylbenzimidazole + Nicotinate D-ribonucleotide -> N1-(5-Phospho-alpha-D-ribosyl)-5,6-dimethylbenzimidazole + proton + Nicotinate  (cytoplasm)
   MetaNetX MNXR3837

8. NAPRTase, EC 2.4.2.11
   proton + Nicotinate + 5-Phospho-alpha-D-ribose 1-diphosphate -> Nicotinate D-ribonucleotide + Diphosphate  (cytoplasm)
   Genes: WP_000559446.1
   MetaNetX MNXR101910

9. nucleotide phosphatase, EC 2.4.2.1
   proton + Nicotinate + alpha-D-Ribose 1-phosphate <-> Nicotinate D-ribonucleoside + hydrogenphosphate  (cytoplasm)
   Genes: HPAG1_RS05660 or WP_000187684.1 or WP_000725426.1
   MetaNetX MNXR3856

10. NAD diphosphatase, EC 3.6.1.22, 3.6.1.9
   Water + Nicotinamide adenine dinucleotide -> AMP + 2 proton + NMN  (cytoplasm)
   Genes: WP_000708954.1

11. nicotinamide-nucleotide adenylyltransferase, EC 2.7.7.1, 2.7.7.18
   ATP + proton + NMN -> Nicotinamide adenine dinucleotide + Diphosphate  (cytoplasm)
   Genes: HPAG1_RS06520
   Rhea 21363; KEGG R00137; MetaNetX MNXR95841

12. NMN phosphatase, EC 3.1.3.2
   ADP + proton + NMN -> ATP + N-Ribosylnicotinamide  (cytoplasm)
   Genes: HPAG1_RS01860
   MetaNetX MNXR4644

13. Purine-Nucleoside Phosphorylase, EC 2.4.2.-, 2.4.2.1
   hydrogenphosphate + N-Ribosylnicotinamide <-> proton + Nicotinamide + alpha-D-Ribose 1-phosphate  (cytoplasm)
   Genes: HPAG1_RS05660 or WP_000725426.1 or WP_000187684.1
   KEGG R02294; MetaNetX MNXR103048

14. NAD Kinase, EC 2.7.1.23
   ATP + Nicotinamide adenine dinucleotide -> ADP + proton + Nicotinamide adenine dinucleotide phosphate  (cytoplasm)
   Genes: HPAG1_RS07445
   Rhea 18632; KEGG R00104; MetaNetX MNXR101882

15. NAD kinase (dTTP), EC 2.7.1.23
   dTTP + Nicotinamide adenine dinucleotide -> dTDP + proton + Nicotinamide adenine dinucleotide phosphate  (cytoplasm)
   Genes: HPAG1_RS07445
   MetaNetX MNXR94325

Genes: WP_000708954.1, HPAG1_RS07445, 357544.13.349.peg, WP_000559446.1, HPAG1_RS06520, HPAG1_RS01860, 357544.13.1330.peg, 357544.13.1348.peg, HPAG1_RS05660, WP_000187684.1, WP_000725426.1, 357544.13.1349.peg

Subsystem: NAD metabolism